One subsystem of Lactobacillus saniviri JCM 17471 = DSM 24301 (Tjmoutinho/Lactobacillus), a genome-scale metabolic model of Lacticaseibacillus saniviri JCM 17471 = DSM 24301: 4 reactions and 3 genes.
The model file names no subsystems; reactions are grouped by the subsystem or pathway that their identifiers have in BiGG, VMH, KEGG or MetaCyc, so a group may be only a fragment of its pathway.

reaction | equation | compartment | EC | gene rule | PMID
Palmitoyl-CoA:retinol O-acyltransferase | Palmitoyl-CoA + Retinol ⇌ CoA + Retinol palmitate | cytosol | 2.3.1.76 | 1293598_._3_._peg_._1096 | -
Acyl-CoA:retinol O-acyltransferase | Retinol + Acyl-CoA ⇌ CoA + H+ + Retinyl ester | cytosol | 2.3.1.76 | 1293598_._3_._peg_._1096 | -
Retinol:NAD+ oxidoreductase | NAD + Retinol ⇌ NADH + H+ + Retinal | cytosol | 1.1.1.1, 1.1.1.105 | 1293598_._3_._peg_._940 or 1293598_._3_._peg_._941 | -
Palmitoyl-CoA:retinol O-acyltransferase | Palmitoyl-CoA + 11-cis-Retinol ⇌ CoA + 11-cis-Retinyl palmitate | cytosol | 2.3.1.76 | 1293598_._3_._peg_._1096 | -

Subsystem: Retinol metabolism